No description (dengxiao01/model_contorl): Cell Envelope Biosynthesis
Organism: Shewanella oneidensis MR-1
9 reactions and 8 genes.
The model file names no subsystems; reactions are grouped by the subsystem or pathway that their identifiers have in BiGG, VMH, KEGG or MetaCyc, so a group may be only a fragment of its pathway.

1. mnxr100288, EC 5.1.1.3
   D-glutamate <-> L-glutamate  (generic compartment 1)
   Genes: murI;SO_0207
   Rhea 12813, 12814; KEGG R00260; MetaNetX MNXR100288

2. mnxr144996, EC 2.6.1.16
   alpha-D-glucosamine 6-phosphate + L-glutamate <-> beta-D-fructose 6-phosphate + L-glutamine  (generic compartment 1)
   Genes: glmS;SO_4741
   Rhea 13237, 13238; KEGG R00768; MetaNetX MNXR144996

3. mnxr152000, EC 6.3.2.8
   L-alanine + UDP-N-acetyl-alpha-D-muramate + ATP <-> H(+) + ADP + UDP-N-acetyl-alpha-D-muramoyl-L-alanine + phosphate  (generic compartment 1)
   Genes: murC;SO_4218
   Rhea 23372, 23373; KEGG R03193; MetaNetX MNXR152000

4. mnxr152004, EC 1.1.1.158, 1.3.1.98
   UDP-N-acetyl-alpha-D-muramate + NADP(+) <-> H(+) + UDP-N-acetyl-3-O-(1-carboxyvinyl)-alpha-D-glucosamine + NADPH  (generic compartment 1)
   Genes: murB;SO_0213
   Rhea 12248, 12249; KEGG R03192; MetaNetX MNXR152004

5. mnxr146653, EC 2.5.1.7
   UDP-N-acetyl-alpha-D-glucosamine + phosphoenolpyruvate <-> UDP-N-acetyl-3-O-(1-carboxyvinyl)-alpha-D-glucosamine + phosphate  (generic compartment 1)
   Genes: murA;SO_3948
   Rhea 18681, 18682; KEGG R00660; MetaNetX MNXR146653

6. mnxr188639, EC 5.4.2.10
   alpha-D-glucosamine 6-phosphate <-> alpha-D-glucosamine 1-phosphate  (generic compartment 1)
   Genes: glmM;SO_1199
   Rhea 23424, 23425; KEGG R02060; MetaNetX MNXR188639

7. mnxr109490, EC 2.3.1.157, 2.3.1.4
   acetyl-CoA + alpha-D-glucosamine 1-phosphate <-> N-acetyl-alpha-D-glucosamine 1-phosphate + H(+) + CoA  (generic compartment 1)
   Genes: glmU;SO_4745
   Rhea 13725, 13726; KEGG R05332; MetaNetX MNXR109490

8. mnxr106519, EC 2.7.7.23
   UTP + N-acetyl-alpha-D-glucosamine 1-phosphate + H(+) <-> UDP-N-acetyl-alpha-D-glucosamine + diphosphate  (generic compartment 1)
   Genes: glmU;SO_4745
   Rhea 13509, 13510; KEGG R00416; MetaNetX MNXR106519

9. mnxr190644, EC 6.3.2.4
   D-alanyl-D-alanine + H(+) + ADP + phosphate <-> 2 D-alanine + ATP  (generic compartment 1)
   Genes: ddl;ddlA;SO_2217
   Rhea 11224, 11225; KEGG R01150; MetaNetX MNXR190644

Genes: murI;SO_0207, glmU;SO_4745, glmS;SO_4741, murA;SO_3948, murC;SO_4218, murB;SO_0213, glmM;SO_1199, ddl;ddlA;SO_2217